A KEGG organism pathway
Organism: Salmonella enterica subsp. enterica serovar Newport USMARC-S3124.1 (Prokaryotes > Bacteria > Enterobacteria > Salmonella)
The steps and any description are KEGG's general ones. This genome's genes are matched to them by orthology.

## Reactions
- 4-Maleylacetoacetate <=> 4-Fumarylacetoacetate (R03181, EC 5.2.1.2). Catalysed by maleylacetoacetate isomerase: SN31241_32880.
- Phenylacetaldehyde => Phenylacetic acid. Phenylacetaldehyde + NAD+ + H2O <=> Phenylacetic acid + NADH + H+ (R02536, EC 1.2.1.39). Catalysed by phenylacetaldehyde dehydrogenase: SN31241_42540.

The pathway described above: Styrene degradation - Salmonella enterica subsp. enterica serovar Newport USMARC-S3124.1
KEGG pathway senn00643
Class: Metabolism > Xenobiotics biodegradation and metabolism
